AGORA2 Salmonella enterica subsp enterica serovar Poona str 2010K 2244: Taurine and hypotaurine metabolism
Organism: Salmonella enterica subsp enterica serovar Poona str 2010K 2244
3 reactions and 7 genes.

1. 3-Sulfoalanine Carboxy-Lyase, EC 4.1.1.15, 4.1.1.29
   L-cysteate(1-) + proton => Carbon dioxide + Taurine  (cytosol)
   Genes: WP_000978690.1 or WP_001278580.1

2. L-arginine:taurine amidinotransferase
   L-arginine + Taurine <=> Ornithine + Taurocyamine  (cytosol)
   Genes: L095_RS0112205 or L095_RS0102585 or L095_RS0115955 or WP_000130179.1

3. Hypotaurine:NAD+ Oxidoreductase
   Water + Hypotaurine + Nicotinamide adenine dinucleotide <=> proton + Nicotinamide adenine dinucleotide - reduced + Taurine  (cytosol)
   Genes: WP_023213323.1